Sphingolipid metabolism in Lactobacillus johnsonii
Subsystem of Lactobacillus johnsonii strain UBA1154 (Tjmoutinho/Lactobacillus), a genome-scale metabolic model of Lactobacillus johnsonii. It holds 4 reactions and 3 genes.
The model file names no subsystems; reactions are grouped by the subsystem or pathway that their identifiers have in BiGG, VMH, KEGG or MetaCyc, so a group may be only a fragment of its pathway.

1. beta-D-Galactosyl-1,4-beta-D-glucosylceramide galactohydrolase (rxn11567_c), EC 3.2.1.23
   H2O + LacCer <-> Galactose + Glucocerebroside  (cytosol)
   Genes: 33959_._343_._peg_._676

2. beta-D-Galactosyl-1,4-beta-D-glucosylceramide galactohydrolase (rxn02409_c), EC 3.2.1.23
   H2O + LacCer <-> beta D-Galactose + Glucocerebroside  (cytosol)
   Genes: 33959_._343_._peg_._676

3. Sphingomyelin cholinephosphohydrolase (rxn01844_c), EC 3.1.4.12
   H2O + Sphingomyelin <-> H+ + Ceramide + Phosphocholine  (cytosol)
   Genes: 33959_._343_._peg_._1400

4. Acylneuraminyl hydrolase (rxn02821_c), EC 3.2.1.18
   Neu5Ac + Cerebroside <-> H2O + GM4  (cytosol)
   Genes: 33959_._343_._peg_._1510

Genes: 33959_._343_._peg_._676, 33959_._343_._peg_._1400, 33959_._343_._peg_._1510